Path2Models BMID000000141122: Histidine metabolism
Organism: Brucella canis HSK A52141
20 reactions and 37 genes.
The model assigns no subsystems; reactions are grouped by the KEGG pathway of their KEGG reaction, so a group may be only a fragment of its pathway. Arrows are two-way because the pipeline did not curate directions.

1. 4-imidazolone-5-propanoate amidohydrolase (MNXR55662_i), EC 3.5.2.7
   H(+) + H2O + 4-Imidazolone-5-propanoate <=> H(+) + N-formimidoyl-L-glutamate(1-)  (intracellular)
   Genes: BCA52141_II1702 or MetaCyc_GJV1_3258_MONOMER

2. N-Formimino-L-glutamate formiminohydrolase (MNXR33152_i), EC 3.5.3.8
   H2O + N-formimidoyl-L-glutamate(1-) <=> formamide + L-glutamate  (intracellular)
   Genes: BCA52141_II1698 or MetaCyc_GJV1_1296_MONOMER

3. 5-Amino-2-oxopentanoate:2-oxoglutarate aminotransferase (MNXR31722_i), EC 2.6.1.9
   3-(imidazol-4-yl)-2-oxopropyl phosphate(2-) + L-glutamate <=> L-histidinol phosphate(1-) + 2-oxoglutarate  (intracellular)
   Genes: BCA52141_I0697 or BCA52141_I2025 or MetaCyc_GJV1_447_MONOMER or MetaCyc_GJV1_1265_MONOMER

4. R00270 (MNXR14553_i)
   H(+) + H2O + 4-oxoglutaramate <=> H(+) + NH4(+) + 2-oxoglutarate  (intracellular)

5. L-histidine ammonia-lyase (urocanate-forming) (MNXR2963_i), EC 4.3.1.3
   NH4(+) + trans-urocanate <=> L-histidine zwitterion  (intracellular)
   Genes: BCA52141_II1699 or MetaCyc_GJV1_3256_MONOMER or MetaCyc_GJV1_3258_MONOMER

6. L-histidinal:NAD+ oxidoreductase (MNXR59227_i), EC 1.1.1.23
   H2O + L-histidinal + NAD(+) <=> 2 H(+) + NADH(2-) + L-histidine zwitterion  (intracellular)
   Genes: BCA52141_I1279 or MetaCyc_GJV1_815_MONOMER

7. Imidazole acetaldehyde:NAD+ oxidoreductase (MNXR3098_i), EC 1.2.1.3
   2 H(+) + NADH(2-) + imidazole-4-acetate <=> imidazole-4-acetaldehyde + H2O + NAD(+)  (intracellular)
   Genes: BCA52141_I1355 or BCA52141_II1745 or MetaCyc_GJV1_1602_MONOMER

8. L-Histidinol:NAD+ oxidoreductase (MNXR58251_i), EC 1.1.1.23
   H(+) + NADH(2-) + L-histidinal <=> L-histidinol(1+) + NAD(+)  (intracellular)
   Genes: BCA52141_I1279 or MetaCyc_GJV1_815_MONOMER

9. L-Histidinol-phosphate phosphohydrolase (MNXR2969_i), EC 3.1.3.15
   L-histidinol(1+) + phosphate <=> L-histidinol phosphate(1-) + H2O  (intracellular)
   Genes: MetaCyc_GJV1_2921_MONOMER

10. N-Formimino-L-glutamate iminohydrolase (MNXR2274_i), EC 3.5.3.13
   H2O + N-formimidoyl-L-glutamate(1-) <=> N-formyl-L-glutamate(2-) + NH4(+)  (intracellular)
   Genes: MetaCyc_GJV1_3260_MONOMER

11. N-Formyl-L-glutamate amidohydrolase (MNXR31971_i), EC 3.5.1.68
   formate + L-glutamate <=> N-formyl-L-glutamate(2-) + H2O  (intracellular)
   Genes: MetaCyc_GJV1_2290_MONOMER or MetaCyc_GJV1_2922_MONOMER or MetaCyc_GJV1_3255_MONOMER

12. R04558 (MNXR31741_i), EC 2.4.2.-, 4.1.3.-
   H(+) + D-erythro-1-(imidazol-4-yl)glycerol 3-phosphate(2-) + 5-amino-1-(5-phospho-D-ribosyl)imidazole-4-carboxamide(2-) + L-glutamate <=> 5-[(5-phospho-1-deoxy-D-ribulos-1-ylimino)methylamino]-1-(5-phospho-D-ribosyl)imidazole-4-carboxamide + L-glutamine zwitterion  (intracellular)
   Genes: BCA52141_I1867 or BCA52141_I1870 or MetaCyc_GJV1_1169_MONOMER

13. N-(5'-Phospho-D-ribosylformimino)-5-amino-1- (5''-phospho-D-ribosyl)-4-imidazolecarboxamide ketol-isomerase (MNXR4439_i), EC 5.3.1.16
   1-(5-phospho-D-ribosyl)-5-[(5-phospho-D-ribosylamino)methylideneamino]imidazole-4-carboxamide(4-) <=> 5-[(5-phospho-1-deoxy-D-ribulos-1-ylimino)methylamino]-1-(5-phospho-D-ribosyl)imidazole-4-carboxamide  (intracellular)
   Genes: BCA52141_I1868 or MetaCyc_GJV1_1168_MONOMER

14. 5-Formiminotetrahydrofolate:L-glutamate N-formiminotransferase (MNXR32839_i), EC 2.1.2.5, 4.3.1.4
   L-glutamate + 5-formimidoyltetrahydrofolate(2-) <=> N-formimidoyl-L-glutamate(1-) + (6S)-5,6,7,8-tetrahydrofolate  (intracellular)
   Genes: BCA52141_II1698

15. 4,5-Dihydro-4-oxo-5-imidazolepropanoate hydro-lyase (MNXR56038_i), EC 4.2.1.49
   H(+) + 4-Imidazolone-5-propanoate <=> H(+) + H2O + trans-urocanate  (intracellular)
   Genes: BCA52141_II1696 or MetaCyc_GJV1_3254_MONOMER

16. 1-(5-phospho-D-ribosyl)-ATP:diphosphate phospho-alpha-D-ribosyl-transferase (MNXR55088_i), EC 2.4.2.17
   ATP + 5-phosphoribosyl diphosphate <=> diphosphate(3-) + 1-(5-phospho-D-ribosyl)-ATP  (intracellular)
   Genes: BCA52141_II0946 or BCA52141_II0947 or MetaCyc_GJV1_2783_MONOMER or MetaCyc_GJV1_2784_MONOMER

17. Phosphoribosyl-ATP pyrophosphohydrolase (MNXR4426_i), EC 3.6.1.31
   H(+) + diphosphate(3-) + 1-(5-phosphoribosyl)-5'-AMP <=> 1-(5-phospho-D-ribosyl)-ATP + H2O  (intracellular)
   Genes: BCA52141_I1865 or MetaCyc_GJV1_1166_MONOMER

18. D-erythro-1-(Imidazol-4-yl)glycerol 3-phosphate hydro-lyase (MNXR3090_i), EC 4.2.1.19
   3-(imidazol-4-yl)-2-oxopropyl phosphate(2-) + H2O <=> D-erythro-1-(imidazol-4-yl)glycerol 3-phosphate(2-)  (intracellular)
   Genes: BCA52141_I1873 or MetaCyc_GJV1_1171_MONOMER

19. 1-(5-phospho-D-ribosyl)-AMP 1,6-hydrolase (MNXR4424_i), EC 3.5.4.19
   1-(5-phospho-D-ribosyl)-5-[(5-phospho-D-ribosylamino)methylideneamino]imidazole-4-carboxamide(4-) <=> 1-(5-phosphoribosyl)-5'-AMP + H2O  (intracellular)
   Genes: BCA52141_I0011 or MetaCyc_GJV1_8_MONOMER

20. R04282 (MNXR59621_i)
   H(+) + H2O + 4-Imidazolone-5-propanoate <=> H(+) + formyl-isoglutamine  (intracellular)

Genes: BCA52141_II1698, MetaCyc_GJV1_1296_MONOMER, BCA52141_II1702, MetaCyc_GJV1_3258_MONOMER, BCA52141_II1696, MetaCyc_GJV1_3254_MONOMER, BCA52141_II1699, MetaCyc_GJV1_3256_MONOMER, BCA52141_I1355, BCA52141_II1745, MetaCyc_GJV1_1602_MONOMER, BCA52141_II0946, BCA52141_II0947, MetaCyc_GJV1_2783_MONOMER, MetaCyc_GJV1_2784_MONOMER, BCA52141_I1279, MetaCyc_GJV1_815_MONOMER, BCA52141_I0697, BCA52141_I2025, MetaCyc_GJV1_447_MONOMER, MetaCyc_GJV1_1265_MONOMER, BCA52141_I1873, MetaCyc_GJV1_1171_MONOMER, BCA52141_I1868, MetaCyc_GJV1_1168_MONOMER, BCA52141_I0011, MetaCyc_GJV1_8_MONOMER, BCA52141_I1865, MetaCyc_GJV1_1166_MONOMER, BCA52141_I1867, BCA52141_I1870, MetaCyc_GJV1_1169_MONOMER, MetaCyc_GJV1_3260_MONOMER, MetaCyc_GJV1_2290_MONOMER, MetaCyc_GJV1_2922_MONOMER, MetaCyc_GJV1_3255_MONOMER, MetaCyc_GJV1_2921_MONOMER